Lactobacillus kunkeei strain LAce (Tjmoutinho/Lactobacillus), a genome-scale metabolic model of Apilactobacillus kunkeei: subsystems with one or two reactions
The model file names no subsystems; reactions are grouped by the subsystem or pathway that their identifiers have in BiGG, VMH, KEGG or MetaCyc, so a group may be only a fragment of its pathway.

Limonene and pinene degradation
1. trans-2-Methyl-5-isopropylhexa-2,5-dienal dehydrogenase, EC 1.2.1.-
   H2O + NAD + trans-2-Methyl-5-isopropylhexa-2,5-dienal ⇌ NADH + 2 H+ + trans-2-Methyl-5-isopropylhexa-2,5-dienoic acid  (cytosol)
   Genes: 148814_._20_._peg_._1087
2. cis-2-Methyl-5-isopropylhexa-2,5-dienal dehydrogenase, EC 1.2.1.-
   H2O + NAD + cis-2-Methyl-5-isopropylhexa-2,5-dienal ⇌ NADH + 2 H+ + cis-2-Methyl-5-isopropylhexa-2,5-dienoic acid  (cytosol)
   Genes: 148814_._20_._peg_._1087

S-adenosyl-L-methionine cycle I
1. S-ribosylhomocysteine lyase, EC 4.4.1.21
   S-Ribosylhomocysteine → Homocysteine + 4-5-dihydroxy-2-3-pentanedione  (cytosol)
   Genes: 148814_._20_._peg_._204

Methane metabolism
1. ATP:D-fructose-6-phosphate 1-phosphotransferase, EC 2.7.1.11
   ATP + D-fructose-6-phosphate ⇌ ADP + H+ + D-fructose-1,6-bisphosphate  (cytosol)
   Genes: 148814_._20_._peg_._1011 or 148814_._20_._peg_._582

(aminomethyl)phosphonate degradation
1. diphosphate phosphohydrolase, EC 3.6.1.1
   H2O + PPi → 2 Phosphate + H+  (cytosol)
   Genes: 148814_._20_._peg_._636

Phosphonate and phosphinate metabolism
1. CTP:ethanolamine-phosphate cytidylyltransferase, EC 2.7.7.14
   CTP + Ciliatine ⇌ PPi + H+ + CMPciliatine  (cytosol)
   Genes: 148814_._20_._peg_._623

Taurine and hypotaurine metabolism
1. ATP:acetate phosphotransferase, EC 2.7.2.1, 2.7.2.15
   ATP + Acetate ⇌ ADP + Acetylphosphate  (cytosol)
   Genes: 148814_._20_._peg_._564
2. acetyl-CoA:phosphate acetyltransferase, EC 2.3.1.8
   Phosphate + Acetyl-CoA ⇌ CoA + Acetylphosphate  (cytosol)
   Genes: 148814_._20_._peg_._425

Inositol phosphate metabolism
1. 1D-myo-Inositol 1-phosphate phosphohydrolase, EC 3.1.3.25
   H2O + Inositol 1-phosphate → Phosphate + L-Inositol  (cytosol)
   Genes: 148814_._20_._peg_._866
2. 1D-myo-Inositol 4-phosphate phosphohydrolase, EC 3.1.3.25
   H2O + Inositol 4-phosphate → Phosphate + L-Inositol  (cytosol)
   Genes: 148814_._20_._peg_._866

pyruvate fermentation to opines
1. N-(D-1-carboxyethyl)-beta-alanine:NAD+ oxidoreductase (beta-alanine-forming), EC 1.5.1.26
   H2O + NAD + beta-Alanopine ⇌ NADH + Pyruvate + H+ + beta-Alanine  (cytosol)
   Genes: 148814_._20_._peg_._751

Phenylalanine metabolism
1. acetaldehyde:NAD+ oxidoreductase (CoA-acetylating), EC 1.2.1.10
   NAD + CoA + Acetaldehyde ⇌ NADH + Acetyl-CoA + H+  (cytosol)
   Genes: 148814_._20_._peg_._1318

Fatty Acid Degradation
1. Acetyl-CoA:acetyl-CoA C-acetyltransferase, EC 2.3.1.9
   2 Acetyl-CoA ⇌ CoA + Acetoacetyl-CoA  (cytosol)
   Genes: 148814_._20_._peg_._102 or 148814_._20_._peg_._102
2. primary_alcohol:NAD+ oxidoreductase, EC 1.1.1.1, 1.1.1.71
   NAD + 1-Alcohol ⇌ NADH + H+ + RCHO  (cytosol)
   Genes: 148814_._20_._peg_._1030 or 148814_._20_._peg_._1318 or 148814_._20_._peg_._160

poly(ribitol phosphate) wall teichoic acid biosynthesis I (B. subtilis)
1. UDP-N-acetyl-D-mannosamine:N-acetyl-beta-D-glucosaminyldiphosphoundecaprenol beta-1,4-N-acetylmannosaminyltransferase, EC 2.4.1.187
   UDP-N-acetyl-D-mannosamine + Undecaprenyl diphospho N-acetyl-glucosamine ⇌ UDP + N-Acetyl-beta-D-mannosaminyl-1,4-N-acetyl-D- glucosaminyldiphosphoundecaprenol  (cytosol)
   Genes: 148814_._20_._peg_._347

Steroid biosynthesis
1. rxn07312, EC 2.1.1.41
   S-Adenosyl-L-methionine + Cycloartenol ⇌ S-Adenosyl-homocysteine + H+ + 24-Methylenecycloartanol  (cytosol)
   Genes: 148814_._20_._peg_._752
2. S-Adenosyl-L-methionine:zymosterol C-methyltransferase, EC 2.1.1.41
   S-Adenosyl-L-methionine + Zymosterol ⇌ S-Adenosyl-homocysteine + H+ + Fecosterol  (cytosol)
   Genes: 148814_._20_._peg_._752

Sphingolipid metabolism
1. Sphingomyelin cholinephosphohydrolase, EC 3.1.4.12
   H2O + Sphingomyelin ⇌ H+ + Ceramide + Phosphocholine  (cytosol)
   Genes: 148814_._20_._peg_._209

fructan biosynthesis
1. sucrose:sucrose 1'-beta-D-fructosyltransferase, EC 2.4.1.99
   2 Sucrose ⇌ D-Glucose + 1F-beta-D-Fructosylsucrose  (cytosol)
   Genes: 148814_._20_._peg_._348

glycerol degradation I
1. glycerol transport in/out via diffusion reversible
   Glycerol [cytosol] ⇌ Glycerol [extracellular]
   Genes: 148814_._20_._peg_._1228

citrate lyase activation
1. ATP:3'-dephospho-CoA 5-triphosphoribosyltransferase, EC 2.4.2.52, 2.7.8.25
   ATP + Dephospho-CoA ⇌ Adenine + 2'-(5''-triphosphoribosyl)-3'-dephospho-CoA  (cytosol)
   Genes: 148814_._20_._peg_._485

Clavulanic acid biosynthesis
1. rxn03762, EC 2.5.1.66
   L-Arginine + Glyceraldehyde3-phosphate ⇌ Phosphate + H+ + L-N2-(2-Carboxyethyl)arginine  (cytosol)
   Genes: 148814_._20_._peg_._322 or 148814_._20_._peg_._495

Riboflavin metabolism
1. ATP:riboflavin 5'-phosphotransferase, EC 2.7.1.26
   ATP + Riboflavin ⇌ ADP + FMN + H+  (cytosol)
   Genes: 148814_._20_._peg_._812 and 148814_._20_._peg_._812
2. ATP:FMN adenylyltransferase, EC 2.7.7.2
   ATP + FMN → PPi + FAD  (cytosol)
   Genes: 148814_._20_._peg_._812 and 148814_._20_._peg_._812

Synthesis and degradation of ketone bodies
1. acetyl-CoA:acetoacetyl-CoA C-acetyltransferase (thioester-hydrolysing, carboxymethyl-forming), EC 2.3.3.10, 4.1.3.5
   H2O + Acetyl-CoA + Acetoacetyl-CoA → CoA + H+ + HMG-CoA  (cytosol)
   Genes: 148814_._20_._peg_._838

Arachidonic acid metabolism
1. Glutathione: 15-HPETE oxidoreductase, EC 1.11.1.9
   2 GSH + 15(S)-HPETE ⇌ H2O + Oxidized glutathione + 15(S)-HETE  (cytosol)
   Genes: 148814_._20_._peg_._646
2. Glutathione: 5-HPETE oxidoreductase, EC 1.11.1.9
   2 GSH + 5(S)-HPETE ⇌ H2O + Oxidized glutathione + 5-HETE  (cytosol)
   Genes: 148814_._20_._peg_._646

Ether lipid metabolism
1. rxn07261, EC 2.7.8.1
   CMP + 2 H+ + Plasmenylethanolamine ⇌ CDPethanolamine + 1-Alkenyl-2-acylglycerol  (cytosol)
   Genes: 148814_._20_._peg_._896
2. CDPethanolamine:1-alkyl-2-acylglycerol ethanolaminephosphotransferase, EC 2.7.8.1
   CDPethanolamine + 1-Alkyl-2-acylglycerol ⇌ CMP + 2 H+ + 1-Alkyl-2-acylglycerophosphoethanolamine  (cytosol)
   Genes: 148814_._20_._peg_._896

succinoglycan biosynthesis
1. UDP galactose:undecaprenyl-phosphate galactose phosphotransferase, EC 2.7.8.6
   UDP-galactose + Undecaprenylphosphate ⇌ UMP + alpha-D-Galactosyl-diphosphoundecaprenol  (cytosol)
   Genes: 148814_._20_._peg_._1194

superpathway of chorismate metabolism
1. GTP 7,8-8,9-dihydrolase, EC 3.5.4.16
   H2O + GTP → Formate + H+ + 7,8-Dihydroneopterin 3'-triphosphate  (cytosol)
   Genes: 148814_._20_._peg_._78
2. 1,4-dihydroxy-2-naphthoate octaprenyltransferase, EC 2.5.1.74
   1-4-Dihydroxy-2-naphthoate + Farnesylfarnesylgeraniol → CO2 + PPi + 2-Demethylmenaquinol 8  (cytosol)

Polycyclic aromatic hydrocarbon degradation
1. rxn03921, EC 1.2.1.-
   H2O + NAD + 1-Hydroxy-2-naphthaldehyde ⇌ NADH + 2 H+ + 1-Hydroxy-2-naphthoate  (cytosol)
   Genes: 148814_._20_._peg_._1087
2. 2-formylbenzoate:NAD+ oxidoreductase, EC 1.2.1.78
   H2O + NAD + o-Formylbenzoic acid ⇌ NADH + 2 H+ + Phthalate  (cytosol)
   Genes: 148814_._20_._peg_._1087

Lysine degradation
1. 6-Amino-2-oxohexanoate cyclation
   2-Oxo-6-aminocaproate → H2O + H+ + delta1-Piperideine-2-carboxylate  (cytosol)

Chloroalkane and chloroalkene degradation
1. trans-3-Chloro-2-propene-1-ol:NAD+ oxidoreductase, EC 1.1.1.1
   NAD + trans-3-Chloro-2-propene-1-ol ⇌ NADH + H+ + 3-Chloroallyl aldehyde  (cytosol)
   Genes: 148814_._20_._peg_._1030 or 148814_._20_._peg_._1318 or 148814_._20_._peg_._160
2. cis-3-Chloro-2-propene-1-ol:NAD+ oxidoreductase, EC 1.1.1.1
   NAD + cis-3-Chloro-2-propene-1-ol ⇌ NADH + H+ + cis-3-Chloroallyl aldehyde  (cytosol)
   Genes: 148814_._20_._peg_._1030 or 148814_._20_._peg_._1318 or 148814_._20_._peg_._160

Flavone and flavonol biosynthesis
1. S-Adenosyl-L-methionine:5,7,4'-trihydroxyflavone 4'-O-methyltransferase, EC 2.1.1.75
   S-Adenosyl-L-methionine + Apigenin ⇌ S-Adenosyl-homocysteine + H+ + Acacetin  (cytosol)
   Genes: 148814_._20_._peg_._288

Starch and sucrose metabolism
1. beta-D-Glucose 1-phosphate 1,6-phosphomutase, EC 5.4.2.6
   beta-D-Glucose 1-phosphate ⇌ beta-D-Glucose 6-phosphate  (cytosol)
   Genes: 148814_._20_._peg_._93 or 148814_._20_._peg_._93

rubber biosynthesis
1. Farnesyl diphosphate:Isopentenyl diphosphate farnesyl cistransferase, EC 2.5.1.-
   Isopentenyldiphosphate + Farnesyldiphosphate → PPi + H+ + trans,trans,cis-Geranylgeranyl diphosphate  (cytosol)
   Genes: 148814_._20_._peg_._824

beta-Alanine metabolism
1. beta-alanyl-CoA ammonia-lyase (acryloyl-CoA-forming), EC 4.3.1.6
   beta-Alanyl-CoA ⇌ NH3 + Acrylyl-CoA  (cytosol)
   Genes: 148814_._20_._peg_._1370

Nitrogen metabolism
1. nitrite:NADP+ oxidoreductase, EC 1.7.1.2, 1.7.1.3
   H2O + NADP + Nitrite ⇌ NADPH + H+ + Nitrate  (cytosol)
   Genes: 148814_._20_._peg_._237

sophoraflavanone G biosynthesis
1. dimethylallyl-diphosphate:leachianone-G 2''-dimethylallyltransferase, EC 2.5.1.71
   DMAPP + Leachianone G ⇌ PPi + H+ + Sophoraflavanone G  (cytosol)
   Genes: 148814_._20_._peg_._722

heterolactic fermentation
1. rxn11040, EC 1.1.1.343, 1.1.1.44
   NAD + 6-Phospho-D-gluconate ⇌ NADH + CO2 + D-Ribulose5-phosphate  (cytosol)
   Genes: 148814_._20_._peg_._107

Tryptophan metabolism
1. rxn03366, EC 1.2.1.-
   H2O + NADP + 5-(2'-Formylethyl)-4,6-dihydroxypicolinate ⇌ NADPH + 2 H+ + 5-(2'-Carboxyethyl)-4,6-dihydroxypicolinate  (cytosol)
   Genes: 148814_._20_._peg_._1087
2. rxn03365, EC 1.2.1.-
   H2O + NAD + 5-(2'-Formylethyl)-4,6-dihydroxypicolinate ⇌ NADH + 2 H+ + 5-(2'-Carboxyethyl)-4,6-dihydroxypicolinate  (cytosol)
   Genes: 148814_._20_._peg_._1087

ATP biosynthesis
1. F(1)-ATPase, EC 3.6.3.14, 7.1.2.2
   ADP [cytosol] + Phosphate [cytosol] + 4 H+ [extracellular] ⇌ H2O [cytosol] + ATP [cytosol] + 3 H+ [cytosol]
   Genes: 148814_._20_._peg_._490 and 148814_._20_._peg_._491 and 148814_._20_._peg_._492 and 148814_._20_._peg_._493

Carbon fixation in photosynthetic organisms
1. D-fructose-6-phosphate D-erythrose-4-phosphate-lyase (adding phosphate; acetyl-phosphate-forming), EC 4.1.2.22
   Phosphate + D-fructose-6-phosphate → H2O + Acetylphosphate + D-Erythrose4-phosphate  (cytosol)
   Genes: 148814_._20_._peg_._192

D-Alanine metabolism
1. alanine racemase, EC 5.1.1.1
   L-Alanine ⇌ D-Alanine  (cytosol)
   Genes: 148814_._20_._peg_._327 or 148814_._20_._peg_._590
2. D-AlanineD-Alanine ligase (ADP-forming), EC 6.3.2.4
   ATP + 2 D-Alanine → ADP + Phosphate + H+ + Ala-Ala  (cytosol)

Citrate cycle (TCA cycle)
1. (S)-malate hydro-lyase (fumarate-forming), EC 4.2.1.2
   L-Malate ⇌ H2O + Fumarate  (cytosol)
   Genes: 148814_._20_._peg_._1214

Lipopolysaccharide biosynthesis
1. CTP:3-deoxy-D-manno-octulosonate cytidylyltransferase, EC 2.7.7.38
   CTP + KDO → PPi + H+ + CMP-KDO  (cytosol)
   Genes: 148814_._20_._peg_._823

superpathway of methylglyoxal degradation
1. D-lactate dehydrogenase, EC 1.1.-.-, 1.1.2.4, 1.1.5.-
   D-Lactate + Ubiquinone-8 → Pyruvate + Ubiquinol-8  (cytosol)
   Genes: 148814_._20_._peg_._48 or 148814_._20_._peg_._830

Carotenoid biosynthesis
1. violaxanthin-neoxanthin isomerase (epoxide-opening), EC 5.3.99.9
   Violaxanthin ⇌ Neoxanthin  (cytosol)
   Genes: 148814_._20_._peg_._290 or 148814_._20_._peg_._356
2. violaxanthin-neoxanthin isomerase (epoxide-opening), EC 5.3.99.9
   9'-cis-Neoxanthin ⇌ 9-cis-Violaxanthin  (cytosol)
   Genes: 148814_._20_._peg_._290 or 148814_._20_._peg_._356

Cyanoamino acid metabolism
1. (Z)-phenylacetaldehyde-oxime hydro-lyase, EC 4.99.1.7
   (Z)-Phenylacetaldehyde oxime ⇌ H2O + Benzyl cyanide  (cytosol)
   Genes: 148814_._20_._peg_._327

Metabolism of xenobiotics by cytochrome P450
1. Trichloroethanol:NAD+ oxidoreductase, EC 1.1.1.1
   NADH + H+ + Chloral hydrate ⇌ H2O + NAD + Trichloroethanol  (cytosol)
   Genes: 148814_._20_._peg_._1030 or 148814_._20_._peg_._1318 or 148814_._20_._peg_._160

Glycerolipid metabolism
1. ATP:glycerol 3-phosphotransferase, EC 2.7.1.30
   ATP + Glycerol ⇌ ADP + H+ + Glycerol-3-phosphate  (cytosol)
   Genes: 148814_._20_._peg_._674
2. Glycerol:NAD+ oxidoreductase, EC 1.1.1.-, 1.1.1.1, 1.1.1.21
   NAD + Glycerol ⇌ NADH + H+ + D-Glyceraldehyde  (cytosol)
   Genes: 148814_._20_._peg_._1030 or 148814_._20_._peg_._1318 or 148814_._20_._peg_._160

Ascorbate and aldarate metabolism
1. rxn07493, EC 2.7.7.-, 2.7.7.69
   Phosphate + H+ + GDP-L-galactose ⇌ GDP + L-Galactose 1-phosphate  (cytosol)
   Genes: 148814_._20_._peg_._754

Glycosphingolipid biosynthesis - ganglio series
1. CMP-N-acetylneuraminate:alpha-N-acetylneuraminyl-2,3-beta-D-galactoside alpha-2,8-N-acetylneuraminyltransferase, EC 2.4.99.8
   CMP-N-acetylneuraminate + GM3 ⇌ CMP + H+ + GD3  (cytosol)
   Genes: 148814_._20_._peg_._709

Benzoate degradation
1. 4-Carboxymuconolactone carboxy-lyase, EC 4.1.1.44
   H+ + 4-Carboxymuconolactone → CO2 + 3-oxoadipate-enol-lactone  (cytosol)
   Genes: 148814_._20_._peg_._176

L-methionine salvage from L-homocysteine
1. S-methylmethionine homocysteine transmethylase, EC 2.1.1.10
   Homocysteine + S-Methyl-L-methionine ⇌ 2 L-Methionine + H+  (cytosol)
   Genes: 148814_._20_._peg_._1084

L-lysine biosynthesis V
1. rxn04658, EC 1.2.1.-
   NADPH + H+ + N2-Acetyl-L-aminoadipyl-delta-phosphate → NADP + Phosphate + N2-Acetyl-L-aminoadipate semialdehyde  (cytosol)
   Genes: 148814_._20_._peg_._1087

Drug metabolism - other enzymes
1. 5-fluorouridine monophosphate:diphosphate phospho-alpha-D-ribosyl-transferase, EC 2.4.2.10
   PRPP + 5-FU ⇌ PPi + 5-Fluorouridine monophosphate  (cytosol)
   Genes: 148814_._20_._peg_._1254
2. 5'-deoxy-5-fluorocytidine aminohydrolase, EC 3.5.4.5
   H2O + H+ + 5'-Deoxy-5-fluorocytidine ⇌ NH3 + Doxifluridine  (cytosol)
   Genes: 148814_._20_._peg_._712

C5-Branched dibasic acid metabolism
1. methyloxaloacetate carboxy-lyase (2-oxobutanoate-forming), EC 4.1.1.3
   CO2 + 2-Oxobutyrate ⇌ H+ + Methyloxaloacetate  (cytosol)
   Genes: 148814_._20_._peg_._668

Tyrosine metabolism
1. 3,4-Dihydroxyphenylethyleneglycol:NAD+ oxidoreductase, EC 1.1.1.1
   NAD + 3,4-Dihydroxyphenylethyleneglycol ⇌ NADH + H+ + 3,4-Dihydroxymandelaldehyde  (cytosol)
   Genes: 148814_._20_._peg_._1030 or 148814_._20_._peg_._1318 or 148814_._20_._peg_._160

sedoheptulose bisphosphate bypass
1. ATP:Sedoheptulose 7-phosphate 1-phosphotransferase, EC 2.7.1.11
   ATP + Sedoheptulose7-phosphate ⇌ ADP + H+ + Sedoheptulose 1,7-bisphosphate  (cytosol)
   Genes: 148814_._20_._peg_._1011 or 148814_._20_._peg_._582

pyruvate fermentation to ethanol II
1. pyruvate carboxy-lyase (acetaldehyde-forming), EC 4.1.1.1
   Pyruvate + H+ ⇌ CO2 + Acetaldehyde  (cytosol)
   Genes: 148814_._20_._peg_._196 or 148814_._20_._peg_._196

pentose phosphate pathway (oxidative branch) I
1. D-glucose-6-phosphate:NADP+ 1-oxidoreductase, EC 1.1.1.363, 1.1.1.49
   NADP + D-glucose-6-phosphate ⇌ NADPH + H+ + 6-phospho-D-glucono-1-5-lactone  (cytosol)
   Genes: 148814_._20_._peg_._108

L-leucine degradation I
1. 4-methyl-2-oxopentanoate:NAD+ oxidoreductase (CoA-mehtylpropanoylating), EC 1.2.1.25
   NAD + CoA + 4MOP → NADH + CO2 + Isovaleryl-CoA  (cytosol)

L-isoleucine degradation I
1. (S)-3-methyl-2-oxopentanoate:NAD+ 2-oxidoreductase (CoA-methylbutanoylating), EC 1.2.1.-, 1.2.1.25
   NAD + CoA + 3MOP → NADH + CO2 + 2-Methylbutyryl-CoA  (cytosol)

enterobacterial common antigen biosynthesis
1. UDP-N-acetyl-D-glucosamine:undecaprenyl-phosphate N-acetyl-D-glucosamine phosphotransferase, EC 2.7.8.33
   UDP-N-acetylglucosamine + Undecaprenylphosphate → UMP + Undecaprenyl diphospho N-acetyl-glucosamine  (cytosol)